l_rhamnosus_GG (BioSystemsUM/lab_models): Thiamine metabolism
Organism: an organism or community that the file does not name
4 reactions and 4 genes.
The model file names no subsystems; reactions are grouped by the subsystem or pathway that their identifiers have in BiGG, VMH, KEGG or MetaCyc, so a group may be only a fragment of its pathway.

1. 4-Amino-5-hydroxymethyl-2-methylpyrimidine diphosphate + 2-(2-Carboxy-4-methylthiazol-5-yl)ethyl phosphate <=> Thiamin monophosphate + Diphosphate + CO2
   2-(2-Carboxy-4-methylthiazol-5-yl)ethyl phosphate + 2-Methyl-4-amino-5-hydroxymethylpyrimidine diphosphate <-> CO2 + H+ + Diphosphate + Thiamin monophosphate  (cytoplasm)
   Genes: LG00369

2. Thiamin monophosphate + H2O => Thiamine + Orthophosphate
   H2O + Thiamin monophosphate -> Phosphate + Thiamin  (cytoplasm)
   Genes: LG01666

3. Thiamine diphosphokinase, EC 2.7.6.2
   ATP + Thiamin -> AMP + H+ + Thiamine diphosphate  (cytoplasm)
   Genes: LG01030

4. Thiamine + H2O => 4-Amino-5-hydroxymethyl-2-methylpyrimidine + 5-(2-Hydroxyethyl)-4-methylthiazole + H+
   H2O + Thiamin <-> 4-Amino-5-hydroxymethyl-2-methylpyrimidine + 4-Methyl-5-(2-hydroxyethyl)-thiazole + H+  (cytoplasm)
   Genes: LG00366